Chloroalkane and chloroalkene degradation - Citrobacter sp. CRE-46
KEGG pathway cie00625
Organism: Citrobacter sp. CRE-46 (Prokaryotes > Bacteria > Enterobacteria > Citrobacter)
Derived from the reference map by orthology, which does not show that the pathway is active here.
Only part of this genome's gene assignments is listed here.
Class: Metabolism > Xenobiotics biodegradation and metabolism

## Reactions
* trans-3-Chloro-2-propene-1-ol => trans-3-Chloroallyl aldehyde. trans-3-Chloro-2-propene-1-ol + NAD+ <=> trans-3-Chloroallyl aldehyde + NADH + H+ (R05233, EC 1.1.1.1). Catalysed by S-(hydroxymethyl)glutathione dehydrogenase / alcohol dehydrogenase: AN232_17470; acetaldehyde dehydrogenase / alcohol dehydrogenase: AN232_16785; alcohol dehydrogenase: fucO (AN232_03505), AN232_05250.
* cis-3-Chloro-2-propene-1-ol => cis-3-Chloroallyl aldehyde. cis-3-Chloro-2-propene-1-ol + NAD+ <=> cis-3-Chloroallyl aldehyde + NADH + H+ (R05234, EC 1.1.1.1). Catalysed by S-(hydroxymethyl)glutathione dehydrogenase / alcohol dehydrogenase: AN232_17470; acetaldehyde dehydrogenase / alcohol dehydrogenase: AN232_16785; alcohol dehydrogenase: fucO, AN232_05250.
